One subsystem of model (cdalldorf/coralme), a genome-scale metabolic model of Pseudomonas aeruginosa PAO1: 16 reactions and 22 genes.
The model file names no subsystems; reactions are grouped by the subsystem or pathway that their identifiers have in BiGG, VMH, KEGG or MetaCyc, so a group may be only a fragment of its pathway.

1. Allantoate amidinohydrolase  reversible, EC 3.5.3.4
   Allantoate + H2O <=> (-)-Ureidoglycolate + Urea  (cytosol)
   Genes: alc

2. ATP phosphoribosyltransferase, EC 2.4.2.17
   ATP + 5-Phospho-alpha-D-ribose 1-diphosphate => Diphosphate + 1-(5-Phosphoribosyl)-ATP  (cytosol)
   Genes: hisG and PA4939

3. Phosphoribosyl-ATP pyrophosphatase, EC 3.6.1.31
   H2O + 1-(5-Phosphoribosyl)-ATP => H+ + Diphosphate + 1-(5-Phosphoribosyl)-AMP  (cytosol)
   Genes: hisE

4. Phosphoribosyl-AMP cyclohydrolase, EC 3.5.4.19
   H2O + 1-(5-Phosphoribosyl)-AMP => 1-(5-Phosphoribosyl)-5-[(5-phosphoribosylamino)methylideneamino]imidazole-4-carboxamide  (cytosol)
   Genes: hisI

5. 1-(5-phosphoribosyl)-5-[(5-phosphoribosylamino)methylideneamino)imidazole-4-carboxamide isomerase, EC 5.3.1.16
   1-(5-Phosphoribosyl)-5-[(5-phosphoribosylamino)methylideneamino]imidazole-4-carboxamide <=> 5-[(5-phospho-1-deoxyribulos-1-ylamino)methylideneamino]-1-(5-phosphoribosyl)imidazole-4-carboxamide  (cytosol)
   Genes: hisA

6. Imidazole-glycerol-3-phosphate synthase, EC 2.4.2.-, 4.1.3.-
   L-Glutamine + 5-[(5-phospho-1-deoxyribulos-1-ylamino)methylideneamino]-1-(5-phosphoribosyl)imidazole-4-carboxamide => 5-Amino-1-(5-Phospho-D-ribosyl)imidazole-4-carboxamide + D-erythro-1-(Imidazol-4-yl)glycerol 3-phosphate + L-Glutamate + H+  (cytosol)
   Genes: hisF1 and hisH1

7. Imidazoleglycerol-phosphate dehydratase, EC 4.2.1.19
   D-erythro-1-(Imidazol-4-yl)glycerol 3-phosphate => H2O + 3-(Imidazol-4-yl)-2-oxopropyl phosphate  (cytosol)
   Genes: hisB

8. Histidinol-phosphate transaminase, EC 2.6.1.9
   L-Glutamate + 3-(Imidazol-4-yl)-2-oxopropyl phosphate => 2-Oxoglutarate + L-Histidinol phosphate  (cytosol)
   Genes: hisC2 or PA2531 or hisC1

9. Histidinol-phosphatase, EC 3.1.3.15, 3.1.3.82, 3.1.3.83
   H2O + L-Histidinol phosphate => L-Histidinol + Phosphate  (cytosol)
   Genes: PA0006 or PA0335

10. Histidinol dehydrogenase, EC 1.1.1.23
   H2O + L-Histidinol + 2 NAD+ => 3 H+ + L-Histidine + 2 NADH  (cytosol)
   Genes: hisD

11. Histidase r, EC 4.3.1.3, 1.8.4.-
   L-Histidine => Ammonium + Urocanate  (cytosol)
   Genes: PA5093 or hutH

12. Urocanase, EC 4.2.1.49
   H2O + Urocanate => 4-Imidazolone-5-propanoate  (cytosol)
   Genes: hutU

13. Imidazolonepropionase, EC 3.5.2.-, 3.5.2.7
   4-Imidazolone-5-propanoate + H2O => N-Formimidoyl-L-glutamate + H+  (cytosol)
   Genes: hutI

14. Formimidoylglutamase, EC 3.5.3.8
   N-Formimidoyl-L-glutamate + H2O + H+ => Formamide + L-Glutamate  (cytosol)
   Genes: PA3175

15. N formimino L glutamate inimohydrolase, EC 3.5.3.13
   N-Formimidoyl-L-glutamate + H2O + H+ => N-Formyl-L-glutamate + Ammonium  (cytosol)
   Genes: PA5106

16. N Formyl L glutamate amidohydrolase, EC 3.5.3.8
   N-Formyl-L-glutamate + H2O => Formate + L-Glutamate  (cytosol)
   Genes: hutG

Genes: alc, hisG, PA4939, PA3175, PA5093, hutH, hisD, PA0006, PA0335, hisC2, PA2531, hisC1, hisF1, hisH1, hisB, hutI, hisI, hisE, hisA, hutU, hutG, PA5106

Subsystem: Histidine metabolism